Vitamin B6 metabolism in Levilactobacillus paucivorans
Subsystem of Lactobacillus paucivorans strain DSM 22467 (Tjmoutinho/Lactobacillus), a genome-scale metabolic model of Levilactobacillus paucivorans. It holds 5 reactions and 2 genes.
The model file names no subsystems; reactions are grouped by the subsystem or pathway that their identifiers have in BiGG, VMH, KEGG or MetaCyc, so a group may be only a fragment of its pathway.

- H2O + NAD + D-Erythrose4-phosphate -> NADH + 2 H+ + 4-Phosphoerythronate in the cytosol. D-erythrose 4-phosphate:NAD+ oxidoreductase (EC 1.2.1.72), encoded by 616990_._3_._peg_._106.
- ATP + Pyridoxal <-> ADP + Pyridoxal phosphate + H+ in the cytosol. ATP:pyridoxal 5'-phosphotransferase (EC 2.7.1.35), encoded by 616990_._3_._peg_._373.
- ATP + Pyridoxol <-> ADP + H+ + Pyridoxine phosphate in the cytosol. ATP:pyridoxine 5'-phosphotransferase (EC 2.7.1.-, 2.7.1.35), encoded by 616990_._3_._peg_._373.
- ATP + PM <-> ADP + H+ + Pyridoxamine phosphate in the cytosol. ATP:pyridoxal 5'-phosphotransferase (EC 2.7.1.35), encoded by 616990_._3_._peg_._373.
- L-Glutamine + Glyceraldehyde3-phosphate + D-Ribulose5-phosphate -> 3 H2O + Phosphate + Pyridoxal phosphate + L-Glutamate + H+ in the cytosol. Pyridoxal 5-phosphate synthase, no gene assigned.